# Base excision repair - Chlamydia muridarum Nigg3
KEGG pathway cmx03410
Organism: Chlamydia muridarum Nigg3 (Prokaryotes > Bacteria > Chlamydiota > Chlamydia)
Projected from a reference pathway through KEGG orthologs, so not all of it need apply to this organism.
Class: Genetic Information Processing > Replication and repair

Base excision repair (BER) is the predominant DNA damage repair pathway for the processing of small base lesions, derived from oxidation and alkylation damages. BER is normally defined as DNA repair initiated by lesion-specific DNA glycosylases and completed by either of the two sub-pathways: short-patch BER where only one nucleotide is replaced and long-patch BER where 2-13 nucleotides are replaced. Each sub-pathway of BER relies on the formation of protein complexes that assemble at the site of the DNA lesion and facilitate repair in a coordinated fashion. This process of complex formation appears to provide an increase in specificity and efficiency to the BER pathway, thereby facilitating the maintenance of genome integrity by preventing the accumulation of highly toxic repair intermediates.

Genes
DNC_00365: endonuclease III [K10773; EC 3.2.2.-, 4.2.99.18]
DNC_04560: uracil-DNA glycosylase [K03648; EC 3.2.2.27]
DNC_01905: adenine glycosylase [K03575; EC 3.2.2.31]
DNC_04655: endonuclease IV [K01151; EC 3.1.21.2]
DNC_03705: single-stranded DNA exonuclease [K07462; EC 3.1.-.-]
DNC_02110: NAD-dependent DNA ligase LigA [K01972; EC 6.5.1.2]
